2-Acyl-sn-glycero-3-phosphoethanolamine (N-C12:0) metabolism (SMP0682060)

Organism: Wolinella succinogenes
Category: Metabolite Pathway / Metabolic
Propagated by homology from SMP0653513

Description
The metabolism of 1-Acyl-sn-glycero-3-phosphoethanolamine compounds represents a tightly coordinated sequence of biosynthetic and degradative processes that connect lipid metabolism with central carbon pathways such as glycolysis. The pathway typically begins with the formation of glycerol 3-phosphate, generated through the NADPH-dependent reduction of dihydroxyacetone phosphate (DHAP) by glycerol-3-phosphate dehydrogenase, linking the lipid pathway to glycolytic intermediates. This glycerol 3-phosphate then serves as a foundational scaffold for phospholipid biosynthesis. In the first acylation step, glycerol-3-phosphate acyltransferase transfers an acyl group from a corresponding acyl-CoA (such as lauroyl-, myristoyl-, or palmitoyl-CoA) to the sn-1 position, producing a lysophosphatidic acid (LysoPA) species. A second acyl chain, typically unsaturated, is added at the sn-2 position by 1-acylglycerol-3-phosphate O-acyltransferase, forming a fully acylated phosphatidic acid (PA). This PA is then activated by CDP-diglyceride synthetase using cytidine triphosphate (CTP) to yield CDP-diacylglycerol (CDP-DG), a key intermediate in the biosynthesis of phospholipids. Through the action of phosphatidylserine synthase, L-serine is incorporated to form phosphatidylserine (PS), which is subsequently decarboxylated by phosphatidylserine decarboxylase to produce phosphatidylethanolamine (PE). This PE can then undergo N-acylation of its ethanolamine headgroup, catalyzed by phospholipase A1, which transfers an additional acyl group (often saturated) from an acyl-CoA to form 1-Acyl-sn-glycero-3-phosphoethanolamine (N-acyl-PE). At this point, the N-acyl-PE molecule may function as a membrane-associated signaling or structural lipid. However, it can also be routed back into central metabolism. Glycerophosphoryl diester phosphodiesterase hydrolyzes the compound to yield 1-acyl-sn-glycerol 3-phosphate, ethanolamine, and a proton. The liberated ethanolamine is further catabolized by ethanolamine ammonia-lyase, which converts it into acetaldehyde and ammonia. Acetaldehyde is then oxidized by acetaldehyde dehydrogenase in the presence of NAD⁺ and Coenzyme A to form acetyl-CoA, a core metabolic intermediate that feeds directly into the TCA cycle or glycolysis via the acetyl-CoA.